A KEGG organism pathway
Organism: Streptococcus pneumoniae gamPNI0373 (virulent serotype 1) (Prokaryotes > Bacteria > Bacilli > Streptococcus)
Genes are placed on KEGG's reference pathway by orthology. The organism may not use every step.

## Genes
* ppiA (HMPREF1038_00781): cyclophilin-type peptidyl-prolyl cis-trans isomerase [K03767; EC 5.2.1.8]

The pathway described above: Viral life cycle - HIV-1 - Streptococcus pneumoniae gamPNI0373 (virulent serotype 1)
KEGG pathway spng03250
Class: Genetic Information Processing > Information processing in viruses
